Fructose and mannose metabolism - Sinorhizobium fredii NGR234
KEGG pathway rhi00051
Organism: Sinorhizobium fredii NGR234 (Prokaryotes > Bacteria > Alphaproteobacteria > Sinorhizobium)
Projected from a reference pathway through KEGG orthologs, so not all of it need apply to this organism.
Class: Metabolism > Carbohydrate metabolism

## GDP-Man biosynthesis, Fru-6P => GDP-Man (module M01000, complete in this genome)
1. D-Fructose 6-phosphate <=> D-Mannose 6-phosphate. D-Mannose 6-phosphate <=> D-Fructose 6-phosphate (R00772, EC 5.3.1.8). Catalysed by mannose-6-phosphate isomerase: NGR_c30520.
2. D-Mannose 6-phosphate <=> D-Mannose 1-phosphate (R01818, EC 5.4.2.8). Catalysed by phosphomannomutase: noeK (NGR_a00390); phosphomannomutase / phosphoglucomutase: manB (NGR_b13930).
3. D-Mannose 1-phosphate => GDP-mannose. GTP + D-Mannose 1-phosphate <=> Diphosphate + GDP-mannose (R00885, EC 2.7.7.13). Catalysed by mannose-1-phosphate guanylyltransferase: noeJ (NGR_a00380).

## GDP-L-Fuc biosynthesis, GDP-Man => GDP-L-Fuc (module M01016, complete in this genome)
1. GDP-mannose => GDP-4-dehydro-6-deoxy-D-mannose. GDP-mannose <=> GDP-4-dehydro-6-deoxy-D-mannose + H2O (R00888, EC 4.2.1.47). Catalysed by GDPmannose 4,6-dehydratase: noeL (NGR_a00410).
2. GDP-4-dehydro-6-deoxy-D-mannose => GDP-L-fucose. GDP-L-fucose + NADP+ <=> GDP-4-dehydro-6-deoxy-D-mannose + NADPH + H+ (R05692, EC 1.1.1.271). Catalysed by GDP-L-fucose synthase: nolK (NGR_a00420).

## Further reactions
* D-Fructose => D-Fructose 6-phosphate. ATP + D-Fructose <=> ADP + D-Fructose 6-phosphate (R00760, EC 2.7.1.4). Catalysed by fructokinase: NGR_c01160, NGR_c30500.
* D-Fructose 1,6-bisphosphate => D-Fructose 6-phosphate. D-Fructose 1,6-bisphosphate + H2O <=> D-Fructose 6-phosphate + Orthophosphate (R00762, EC 3.1.3.11). Catalysed by fructose-1,6-bisphosphatase I: cbbF (NGR_c06580).
* D-Fructose 6-phosphate <=> D-Fructose 1,6-bisphosphate. Diphosphate + D-Fructose 6-phosphate <=> Orthophosphate + D-Fructose 1,6-bisphosphate (R00764, EC 2.7.1.90). Catalysed by diphosphate-dependent phosphofructokinase: NGR_c21220.
* D-Fructose 1,6-bisphosphate <=> D-Glyceraldehyde 3-phosphate. D-Fructose 1,6-bisphosphate <=> Glycerone phosphate + D-Glyceraldehyde 3-phosphate (R01068, EC 4.1.2.13). Catalysed by fructose-bisphosphate aldolase, class I: fbaB (NGR_c28100); fructose-bisphosphate aldolase, class II: cbbA1 (NGR_b13730), cbbA2 (NGR_c06590).
* D-Glyceraldehyde 3-phosphate <=> Glycerone phosphate (R01015, EC 5.3.1.1). Catalysed by triosephosphate isomerase (TIM): NGR_c12760.
* D-Fructose 1-phosphate <=> Glycerone phosphate + D-Glyceraldehyde (R02568, EC 4.1.2.13). Catalysed by fructose-bisphosphate aldolase, class I: fbaB; fructose-bisphosphate aldolase, class II: cbbA1, cbbA2.
* D-Mannose => D-Mannose 6-phosphate. Protein N(pi)-phospho-L-histidine + D-Mannose <=> Protein histidine + D-Mannose 6-phosphate (R02630, EC 2.7.1.191). Catalysed by mannose PTS system EIIA component: NGR_c33900.
* L-Rhamnose <=> L-Rhamnulose (R02437, EC 5.3.1.14). Catalysed by L-rhamnose isomerase / sugar isomerase: NGR_c02420.
* L-Sorbose => D-Sorbitol. D-Sorbitol + FAD <=> FADH2 + L-Sorbose (R02925, EC 1.1.99.21). Catalysed by D-sorbitol/glycerol dehydrogenase (acceptor) large subunit: smoS (NGR_c24700).
* D-Sorbitol <=> D-Fructose. D-Sorbitol + NAD+ <=> D-Fructose + NADH + H+ (R00875, EC 1.1.1.-). Catalysed by galactitol 2-dehydrogenase / sorbitol dehydrogenase: smoS.
* alpha-D-Glucose <=> D-Fructose (R00878, EC 5.3.1.5). Catalysed by xylose isomerase: xylA (NGR_c29480).
* L-Fuculose 1-phosphate => (S)-Lactaldehyde + Glycerone phosphate. L-Fuculose 1-phosphate <=> Glycerone phosphate + (S)-Lactaldehyde (R02262, EC 4.1.2.17). Catalysed by L-fuculose-phosphate aldolase: fucA (NGR_b11590).
* L-Fucose => L-Fucono-1,5-lactone. L-Fucose + NAD+ <=> L-Fucono-1,5-lactone + NADH + H+ (R08926, EC 1.1.1.122). Catalysed by D-threo-aldose 1-dehydrogenase: NGR_c06500, NGR_c06510, NGR_c33670.
* L-Fucono-1,5-lactone => L-Fuconate. L-Fucono-1,5-lactone + H2O <=> L-Fuconate (R10689, EC 3.1.1.120). Catalysed by L-fucono-1,5-lactonase: NGR_c33720.
* L-Fuconate => 2-Dehydro-3-deoxy-L-fuconate. L-Fuconate <=> 2-Dehydro-3-deoxy-L-fuconate + H2O (R03688, EC 4.2.1.68). Catalysed by L-fuconate dehydratase: NGR_b21680.
* 2-Dehydro-3-deoxy-L-fuconate => 2,4-Diketo-3-deoxy-L-fuconate. 2-Dehydro-3-deoxy-L-fuconate + NAD+ <=> 2,4-Diketo-3-deoxy-L-fuconate + NADH + H+ (R10690, EC 1.1.1.434). Catalysed by 2-dehydro-3-deoxy-L-fuconate 4-dehydrogenase: NGR_c29880.
* Mannitol <=> D-Fructose. Mannitol + NAD+ <=> D-Fructose + NADH + H+ (R00868, EC 1.1.1.67). Catalysed by mannitol 2-dehydrogenase: NGR_c24690.
* D-Mannitol 1-phosphate <=> Mannitol. D-Mannitol 1-phosphate + H2O <=> Mannitol + Orthophosphate (R02167, EC 3.1.3.22). Catalysed by mannitol-1-/sugar-/sorbitol-6-phosphatase: NGR_b14130.

## Compounds on the reference map, across all species
D-Fructose 6-phosphate; D-Fructose; GDP-mannose; Glycerone phosphate; D-Glyceraldehyde 3-phosphate; D-Mannose; (S)-Lactate; L-Sorbose; alpha-D-Glucose; D-Mannose 6-phosphate; GDP-L-fucose; D-Fructose 1,6-bisphosphate; Mannitol; (S)-Lactaldehyde; Mannan; L-Rhamnose; D-Glyceraldehyde; D-Mannose 1-phosphate; D-Mannitol 1-phosphate; beta-D-Fructose 2,6-bisphosphate; D-Sorbitol; L-Rhamnulose; GDP-D-mannuronate; L-Fucose; D-Fructose 1-phosphate; Sorbitol 6-phosphate; L-Fuculose 1-phosphate; L-Rhamnulose 1-phosphate; GDP-4-dehydro-6-deoxy-D-mannose; Fructan; D-Allose; L-Fuconate; L-Fuculose; (Alginate)n; L-Rhamnonate; L-Rhamnofuranose; 1,4-beta-D-Mannan; Sorbose 1-phosphate; D-Allose 6-phosphate; GDP-6-deoxy-D-talose; L-Fucose 1-phosphate; L-Rhamnono-1,4-lactone; GDP-6-deoxy-D-mannose; beta-D-Fructose 2-phosphate; 2-Dehydro-3-deoxy-L-fuconate; 2-Dehydro-3-deoxy-L-rhamnonate; (beta-D-Mannuronate)n; Oligouronide with 4-deoxy-alpha-L-erythro-hex-4-enopyranuronosyl group; ADP-mannose; 2-(alpha-D-Mannosyl)-3-phosphoglycerate; 2-O-(alpha-D-Mannosyl)-D-glycerate; L-Fucono-1,5-lactone; D-Allulose 6-phosphate; 2,4-Diketo-3-deoxy-L-fuconate; beta-L-Fucopyranose

## Modules complete in this genome
* GDP-L-Fuc biosynthesis, GDP-Man => GDP-L-Fuc (M01016)
* GDP-Man biosynthesis, Fru-6P => GDP-Man (M01000)

## Related pathways
* Glycolysis / Gluconeogenesis; Galactose metabolism; Ascorbate and aldarate metabolism; Amino sugar and nucleotide sugar metabolism; Pyruvate metabolism
